Reactions with no subsystem in Levilactobacillus brevis (part 2 of 2)
Subsystem of Lactobacillus brevis strain BDGP6 (Tjmoutinho/Lactobacillus), a genome-scale metabolic model of Levilactobacillus brevis. It holds 297 reactions and 228 genes.

- H2O + Maltoheptaose ⇌ D-Glucose + Maltohexaose in the cytosol. Maltodextrin glucosidase (maltoheptaose), encoded by 1580_._171_._peg_._1986.
- H2O + alpha-Methyl-D-glucoside ⇌ D-Glucose + Methanol in the cytosol. beta-glucosidase (methyl-alpha-D-glucoside) (EC 3.2.1.21), encoded by 1580_._171_._peg_._1519 or 1580_._171_._peg_._2311.
- H2O + beta-Methylglucoside ⇌ D-Glucose + Methanol in the cytosol. beta-glucosidase (EC 3.2.1.21), encoded by 1580_._171_._peg_._1519 or 1580_._171_._peg_._2311.
- H2O + GA1 ⇌ Galactose + GA2 in the cytosol. Gal-beta1->3GalNAc-beta1->4Gal-beta1->4Glc-beta1->1'Cer galactohydrolase (EC 3.2.1.23), encoded by 1580_._171_._peg_._1517.
- H2O + GM2 ⇌ Neu5Ac + GA2 in the cytosol. rxn06752 (EC 3.2.1.18), encoded by 1580_._171_._peg_._1519 or 1580_._171_._peg_._2311.
- Neu5Ac + LacCer ⇌ H2O + GM3 in the cytosol. rxn06394 (EC 3.2.1.18), encoded by 1580_._171_._peg_._1519 or 1580_._171_._peg_._2311.
- H2O + GT1b ⇌ Neu5Ac + GD1b in the cytosol. rxn03467 (EC 3.2.1.18), encoded by 1580_._171_._peg_._1519 or 1580_._171_._peg_._2311.
- Neu5Ac + GM1 ⇌ H2O + GD1a in the cytosol. rxn06760 (EC 3.2.1.18), encoded by 1580_._171_._peg_._1519 or 1580_._171_._peg_._2311.
- CMP-N-acetylneuraminate + GD1a ⇌ CMP + H+ + GT1b in the cytosol. rxn03185 (EC 2.4.99.8), encoded by 1580_._171_._peg_._640.
- CMP-N-acetylneuraminate + GM1 ⇌ CMP + H+ + GD1b in the cytosol. rxn06759 (EC 2.4.99.8), encoded by 1580_._171_._peg_._640.
- ATP + Nucleoside phosphate ⇌ ADP + NDP in the cytosol. ATP:nucleoside-phosphate phosphotransferase (EC 2.7.4.4), encoded by 1580_._171_._peg_._633.
- ATP + 1,2-Diacyl-sn-glycerol ditetradec-7-enoyl ⇌ ADP + 1,2-ditetradec-7-enoyl-sn-glycerol 3-phosphate in the cytosol. diacylglycerol kinase (n-C14:1) (EC 2.7.1.107), encoded by 1580_._171_._peg_._384.
- CTP + 1,2-ditetradec-7-enoyl-sn-glycerol 3-phosphate ⇌ PPi + H+ + CDP-1,2-ditetradec-7-enoylglycerol in the cytosol. CDP-diacylglycerol synthetase (n-C14:1) (EC 2.7.7.41), encoded by 1580_._171_._peg_._248.
- NADH + H+ + Menaquinone 8 → NAD + Menaquinol 8 in the cytosol. NADH dehydrogenase (menaquinone-8 & 0 protons) (EC 1.6.5.3), encoded by 1580_._171_._peg_._1434.
- NADH + H+ + 2-Demethylmenaquinone 8 → NAD + 2-Demethylmenaquinol 8 in the cytosol. quinone reductase (EC 1.6.5.2, 1.6.5.3), encoded by 1580_._171_._peg_._1434.
- ATP + Volemulose ⇌ ADP + Sedoheptulose 1-phosphate in the cytosol. ATP:sedoheptulose 1-phosphotransferase (EC 2.7.1.3), encoded by 1580_._171_._peg_._2519.
- NADH + 2 H+ + Riboflavin ⇌ NAD + Reduced riboflavin in the cytosol. reduced-riboflavin:NAD+ oxidoreductase (EC 1.5.1.30, 1.5.1.41), encoded by 1580_._171_._peg_._643.
- H+ + ALCTT → CO2 + ACTN in the cytosol. 2-Acetolactate carboxy-lyase (EC 4.1.1.5), encoded by 1580_._171_._peg_._1240.
- NAD + TTP ⇌ NADP + H+ + dTDP in the cytosol. NAD kinase (dTTP) (EC 2.7.1.23), encoded by 1580_._171_._peg_._52.
- H2O + gly-pro-L → Glycine + L-Proline in the cytosol. methionyl aminopeptidase, encoded by (1580_._171_._peg_._2265 or 1580_._171_._peg_._2351) or 1580_._171_._peg_._647.
- L-Lactate + Ubiquinone-8 → Pyruvate + Ubiquinol-8 in the cytosol. lactate oxidation (EC 1.1.2.3), encoded by 1580_._171_._peg_._120 or 1580_._171_._peg_._1207.
- TPP + ALCTT ⇌ Pyruvate + 2-Hydroxyethyl-ThPP in the cytosol. 2-Acetolactate pyruvate-lyase (carboxylating) (EC 2.2.1.6), encoded by 1580_._171_._peg_._1241.
- ATP + 1,2-Diisopentadecanoyl-sn-glycerol ⇌ ADP + 1,2-diisopentadecanoyl-sn-glycerol 3-phosphate in the cytosol. isopentadecanoyl-Diacylglycerol kinase (EC 2.7.1.107), encoded by 1580_._171_._peg_._384.
- CTP + 1,2-diisopentadecanoyl-sn-glycerol 3-phosphate ⇌ PPi + H+ + CDP-1,2-diisopentadecanoylglycerol in the cytosol. isopentadecanoyl-phosphatidate cytidylyltransferase (EC 2.7.7.41), encoded by 1580_._171_._peg_._248.
- H2O + H+ + Biuret ⇌ CO2 + NH3 + Urea in the cytosol. Biuret amidohydrolase (EC 3.5.1.84), encoded by 1580_._171_._peg_._115 or 1580_._171_._peg_._2282.
- ATP + 1,2-Diacyl-sn-glycerol dioctadec-11-enoyl ⇌ ADP + 1,2-dioctadec-11-enoyl-sn-glycerol 3-phosphate in the cytosol. diacylglycerol kinase (n-C18:1) (EC 2.7.1.107), encoded by 1580_._171_._peg_._384.
- CTP + 1,2-dioctadec-11-enoyl-sn-glycerol 3-phosphate ⇌ PPi + H+ + CDP-1,2-dioctadec-11-enoylglycerol in the cytosol. CDP-diacylglycerol synthetase (n-C18:1) (EC 2.7.7.41), encoded by 1580_._171_._peg_._248.
- ATP + 1,2-Diacyl-sn-glycerol dihexadecanoyl ⇌ ADP + 1,2-dihexadecanoyl-sn-glycerol 3-phosphate in the cytosol. diacylglycerol kinase (n-C16:0) (EC 2.7.1.107), encoded by 1580_._171_._peg_._384.
- CTP + 1,2-dihexadecanoyl-sn-glycerol 3-phosphate ⇌ PPi + H+ + CDP-1,2-dihexadecanoylglycerol in the cytosol. CDP-diacylglycerol synthetase (n-C16:0) (EC 2.7.7.41), encoded by 1580_._171_._peg_._248.
- NADH + H+ + 14-methyl-trans-pentadec-2-enoyl-ACP → NAD + 14-methyl-pentadecanoyl-ACP in the cytosol. 14-methyl-trans-pentadec-2-enoyl-ACP:NAD+ oxidoreductase (A-specific) (EC 1.3.1.0), encoded by 1580_._171_._peg_._588.
- ATP + NH3 + Undecaprenyl-diphospho-N-acetylmuramoyl-(N-acetylglucosamine)-L-alanyl-D-glutamyl-L-lysyl-D-alanyl-D-alanine → ADP + Phosphate + H+ + Undecaprenyl-diphospho-N-acetylmuramoyl-(N-acetylglucosamine)-L-alanyl-D-glutaminyl-L-lysyl-D-alanyl-D-alanine in the cytosol. Undecaprenyl-diphospho-N-acetylmuramoyl-(N-acetylglucosamine)- (EC 6.3.1.2), encoded by 1580_._171_._peg_._655.
- NADH + H+ + 10-methyl-trans-undec-2-enoyl-ACP → NAD + 10-methyl-undecanoyl-ACP in the cytosol. 10-methyl-trans-undec-2-enoyl-ACP:NAD+ oxidoreductase (A-specific) (EC 1.3.1.0), encoded by 1580_._171_._peg_._588.
- Malonyl-acyl-carrierprotein- + 10-methyl-undecanoyl-ACP → CO2 + ACP + 12-methyl-3-oxo-tridecanoyl-ACP in the cytosol. 10-methyl-undecanoyl-ACP:malonyl-[acyl-carrier-protein] C-acyltransferase (decarboxylating) (EC 2.3.1.0), encoded by 1580_._171_._peg_._594 and 1580_._171_._peg_._598.
- NADH + H+ + 6-methyl-trans-hept-2-enoyl-ACP → NAD + 6-methyl-heptanoyl-ACP in the cytosol. 6-methyl-trans-hept-2-enoyl-ACP:NAD+ oxidoreductase (A-specific) (EC 1.3.1.0), encoded by 1580_._171_._peg_._588.
- Malonyl-acyl-carrierprotein- + 6-methyl-heptanoyl-ACP → CO2 + ACP + 8-methyl-3-oxo-nonanoyl-ACP in the cytosol. 6-methyl-heptanoyl-ACP:malonyl-[acyl-carrier-protein] C-acyltransferase (decarboxylating) (EC 2.3.1.0), encoded by 1580_._171_._peg_._594 and 1580_._171_._peg_._598.
- H+ + dATP + GMP ⇌ GDP + dADP in the cytosol. guanylate kinase (GMP:dATP), encoded by 1580_._171_._peg_._633.
- NAD + 5beta-Cholestane-3alpha,7alpha,26-triol ⇌ NADH + H+ + 3alpha,7alpha-Dihydroxy-5beta-cholestan-26-al in the cytosol. rxn03282 (EC 1.1.1.1), encoded by 1580_._171_._peg_._1501 or 1580_._171_._peg_._1660 or 1580_._171_._peg_._1887 or 1580_._171_._peg_._2031 or 1580_._171_._peg_._528 or 1580_._171_._peg_._684.
- H2O + Brachiose → 2 D-Glucose in the cytosol. Isomaltose 6-alpha-D-glucanohydrolase (EC 3.2.1.10), encoded by 1580_._171_._peg_._1986.
- → RNA transcription in the cytosol. RNA transcription, encoded by 1580_._171_._peg_._1775 and 1580_._171_._peg_._1776 and 1580_._171_._peg_._1813 and 1580_._171_._peg_._254 and 1580_._171_._peg_._2659 and 1580_._171_._peg_._2660 and 1580_._171_._peg_._2693 and 1580_._171_._peg_._390 and 1580_._171_._peg_._616.
- H2O + N-Methylhexanamide ⇌ Methanamine + Hexanoate in the cytosol. N-Methylhexanamide amidohydrolase (EC 3.5.1.39), encoded by 1580_._171_._peg_._898.
- alpha-D-Hexose 1-phosphate ⇌ alpha-D-Hexose 6-phosphate in the cytosol. alpha-D-Hexose 1-phosphate 1,6-phosphomutase (EC 5.4.2.2), encoded by 1580_._171_._peg_._2347 or 1580_._171_._peg_._2837.
- H2O + NAD + Aminoacetaldehyde → NADH + Glycine + 2 H+ in the cytosol. aldehyde dehydrogenase (aminoacetaldehyde, NAD), encoded by 1580_._171_._peg_._1686.
- H2O + Ala-Leu → L-Alanine + L-Leucine in the cytosol. aminopeptidase (EC 3.4.13.18), encoded by (1580_._171_._peg_._2265 or 1580_._171_._peg_._2351) or 1580_._171_._peg_._647.
- 24 CDPglycerol + Diglucosyl-1,2 diisotetradecanoylglycerol ⇌ 24 CMP + 24 H+ + Isotetradecanoyllipoteichoic acid (n=24), linked, unsubstituted in the cytosol. isotetradecanoyl-lipoteichoic acid synthesis (n=24), linked, unsubstituted (EC 2.7.8.12), encoded by 1580_._171_._peg_._1370 or 1580_._171_._peg_._375.
- 24 ATP + 24 D-Alanine + Isotetradecanoyllipoteichoic acid (n=24), linked, unsubstituted → 24 PPi + 24 AMP + 48 H+ + Isotetradecanoyllipoteichoic acid (n=24), linked, D-alanine substituted in the cytosol. isotetradecanoyl-lipoteichoic acid synthesis (n=24), unlinked, D-alanine substituted, encoded by 1580_._171_._peg_._269.
- 24 UDP-glucose + Isotetradecanoyllipoteichoic acid (n=24), linked, unsubstituted ⇌ 24 UDP + Isotetradecanoyllipoteichoic acid (n=24), linked, glucose substituted in the cytosol. isotetradecanoyl-lipoteichoic acid synthesis (n=24), linked, glucose substituted (EC 2.4.1.52), encoded by 1580_._171_._peg_._55 or 1580_._171_._peg_._56 or 1580_._171_._peg_._57 or 1580_._171_._peg_._59 or 1580_._171_._peg_._60.
- H2O + 3',5'-Cyclic nucleotide ⇌ Nucleoside 5'-phosphate in the cytosol. 3',5'-Cyclic-nucleotide 5'-nucleotidohydrolase (EC 3.1.4.17), encoded by 1580_._171_._peg_._2167.
- NAD + Secondary alcohol ⇌ NADH + H+ + Ketone in the cytosol. Secondary_alcohol:NAD+ oxidoreductase (EC 1.1.1.1), encoded by 1580_._171_._peg_._1501 or 1580_._171_._peg_._1660 or 1580_._171_._peg_._1887 or 1580_._171_._peg_._2031 or 1580_._171_._peg_._528 or 1580_._171_._peg_._684.
- → Protein biosynthesis in the cytosol. Protein biosynthesis, encoded by (1580_._171_._peg_._1146 or 1580_._171_._peg_._665) and (1580_._171_._peg_._1152 or 1580_._171_._peg_._1707) and (1580_._171_._peg_._1314 or 1580_._171_._peg_._1942) and (1580_._171_._peg_._1388 or 1580_._171_._peg_._2680) and 1580_._171_._peg_._1141 and 1580_._171_._peg_._1142 and 1580_._171_._peg_._1151 and 1580_._171_._peg_._1199 and 1580_._171_._peg_._1237 and 1580_._171_._peg_._1284 and 1580_._171_._peg_._1291 and 1580_._171_._peg_._136 and 1580_._171_._peg_._137 and 1580_._171_._peg_._1715 and 1580_._171_._peg_._1790 and 1580_._171_._peg_._1801 and 1580_._171_._peg_._1803 and 1580_._171_._peg_._1812 and 1580_._171_._peg_._2254 and 1580_._171_._peg_._242 and 1580_._171_._peg_._2655 and 1580_._171_._peg_._2662 and 1580_._171_._peg_._2663 and 1580_._171_._peg_._2666 and 1580_._171_._peg_._2667 and 1580_._171_._peg_._2668 and 1580_._171_._peg_._2669 and 1580_._171_._peg_._2670 and 1580_._171_._peg_._2671 and 1580_._171_._peg_._2672 and 1580_._171_._peg_._2673 and 1580_._171_._peg_._2674 and 1580_._171_._peg_._2675 and 1580_._171_._peg_._2676 and 1580_._171_._peg_._2677 and 1580_._171_._peg_._2678 and 1580_._171_._peg_._2679 and 1580_._171_._peg_._2681 and 1580_._171_._peg_._2682 and 1580_._171_._peg_._2683 and 1580_._171_._peg_._2684 and 1580_._171_._peg_._2685 and 1580_._171_._peg_._2686 and 1580_._171_._peg_._2690 and 1580_._171_._peg_._2691 and 1580_._171_._peg_._2692 and 1580_._171_._peg_._2694 and 1580_._171_._peg_._2699 and 1580_._171_._peg_._2700 and 1580_._171_._peg_._2745 and 1580_._171_._peg_._2746 and 1580_._171_._peg_._2747 and 1580_._171_._peg_._32 and 1580_._171_._peg_._369 and 1580_._171_._peg_._370 and 1580_._171_._peg_._378 and 1580_._171_._peg_._387 and 1580_._171_._peg_._388 and 1580_._171_._peg_._603 and 1580_._171_._peg_._607 and 1580_._171_._peg_._622 and 1580_._171_._peg_._629 and 1580_._171_._peg_._648 and 1580_._171_._peg_._650 and 1580_._171_._peg_._674 and 1580_._171_._peg_._675 and 1580_._171_._peg_._688 and 1580_._171_._peg_._699 and 1580_._171_._peg_._700 and 1580_._171_._peg_._702 and 1580_._171_._peg_._729 and 1580_._171_._peg_._83 and 1580_._171_._peg_._883 and 1580_._171_._peg_._913 and 1580_._171_._peg_._919.
- H2O + NAD + Glyoxalate ⇌ NADH + 2 H+ + Oxalate in the cytosol. aldehyde dehydrogenase (glyoxylate, NAD), encoded by 1580_._171_._peg_._1686.
- ATP + 1,2-Diisohexadecanoyl-sn-glycerol ⇌ ADP + 1,2-diisohexadecanoyl-sn-glycerol 3-phosphate in the cytosol. isohexadecanoyl-Diacylglycerol kinase (EC 2.7.1.107), encoded by 1580_._171_._peg_._384.
- CTP + 1,2-diisohexadecanoyl-sn-glycerol 3-phosphate ⇌ PPi + H+ + CDP-1,2-diisohexadecanoylglycerol in the cytosol. isohexadecanoyl-phosphatidate cytidylyltransferase (EC 2.7.7.41), encoded by 1580_._171_._peg_._248.
- 5 H2O + Dextrin → 6 D-Glucose in the cytosol. Maltodextrin glucosidase (dextrin), encoded by 1580_._171_._peg_._1986.
- UDP-glucosamine ⇌ UDP-galactosamine in the cytosol. UDPglucosamine 4-epimerase (EC 5.1.3.16), encoded by 1580_._171_._peg_._2373 or 1580_._171_._peg_._2717.
- H2O + Arbutin-6P ⇌ D-glucose-6-phosphate + Quinol in the cytosol. Arbutin 6-phosphate glucohydrolase (EC 3.2.1.86), encoded by 1580_._171_._peg_._1271.
- Phosphate + Trehalose 6-phosphate ⇌ D-glucose-6-phosphate + beta-D-Glucose 1-phosphate in the cytosol. trehalose 6-phosphate:phosphate b-D-glucosyltransferase (EC 2.4.1.216), encoded by 1580_._171_._peg_._2838.
- H2O + Salicin-6P → D-glucose-6-phosphate + Saligenin in the cytosol. 6-phospho-beta-glucosidase, encoded by 1580_._171_._peg_._1271.
- Citrate ⇌ Acetate + Oxaloacetate in the cytosol. citrate oxaloacetate-lyase (forming acetate from the pro-S carboxymethyl group of citrate) (EC 4.1.3.6), encoded by 1580_._171_._peg_._1343 or 1580_._171_._peg_._1342 or 1580_._171_._peg_._1344.
- ATP + Phycite ⇌ ADP + D-Erythritol 4-phosphate in the cytosol. ATP:erythritol 4-phosphotransferase (EC 2.7.1.27), encoded by 1580_._171_._peg_._1522 or 1580_._171_._peg_._557.
- hexadecanoyl-acp + Malonyl-acyl-carrierprotein- → CO2 + ACP + 3-Oxooctodecanoyl-ACP in the cytosol. 3-Oxooctodecanoyl-ACP:malonyl-[acyl-carrier-protein] C-acyltransferase (decarboxylating) (EC 2.3.1.0), encoded by 1580_._171_._peg_._594 and 1580_._171_._peg_._598.
- H2O + 5-Hydroxyisourate → CO2 + H+ + (R)-Allantoin in the cytosol. rxn04132, no gene assigned.
- L-Lactate + Menaquinone 8 → Pyruvate + Menaquinol 8 in the cytosol. L-Lactate dehydrogenase (menaquinone) (EC 1.1.2.3), encoded by 1580_._171_._peg_._120 or 1580_._171_._peg_._1207.
- ATP + Viomycin ⇌ ADP + H+ + O-Phosphoviomycin in the cytosol. ATP:viomycin O-phosphotransferase (EC 2.7.1.103), encoded by 1580_._171_._peg_._384.
- ATP + 1,2-Dianteisopentadecanoyl-sn-glycerol ⇌ ADP + 1,2-dianteisopentadecanoyl-sn-glycerol 3-phosphate in the cytosol. anteisopentadecanoyl-Diacylglycerol kinase (EC 2.7.1.107), encoded by 1580_._171_._peg_._384.
- CTP + 1,2-dianteisopentadecanoyl-sn-glycerol 3-phosphate ⇌ PPi + H+ + CDP-1,2-dianteisopentadecanoylglycerol in the cytosol. anteisopentadecanoyl-phosphatidate cytidylyltransferase (EC 2.7.7.41), encoded by 1580_._171_._peg_._248.
- H2O + Se-Adenosylselenohomocysteine ⇌ Adenosine + Selenohomocysteine in the cytosol. Se-Adenosylselenohomocysteine hydrolase (EC 3.3.1.1), encoded by 1580_._171_._peg_._584.
- 24 CDPglycerol + Diglucosyl-1,2 dianteisopentadecanoylglycerol ⇌ 24 CMP + 24 H+ + Anteisopentadecanoyllipoteichoic acid (n=24), linked, unsubstituted in the cytosol. anteisopentadecanoyl-lipoteichoic acid synthesis (n=24), linked, unsubstituted (EC 2.7.8.12), encoded by 1580_._171_._peg_._1370 or 1580_._171_._peg_._375.
- 24 UDP-glucose + Anteisopentadecanoyllipoteichoic acid (n=24), linked, unsubstituted ⇌ 24 UDP + Anteisopentadecanoyllipoteichoic acid (n=24), linked, glucose substituted in the cytosol. anteisopentadecanoyl-lipoteichoic acid synthesis (n=24), linked, glucose substituted (EC 2.4.1.52), encoded by 1580_._171_._peg_._55 or 1580_._171_._peg_._56 or 1580_._171_._peg_._57 or 1580_._171_._peg_._59 or 1580_._171_._peg_._60.
- 24 ATP + 24 D-Alanine + Anteisopentadecanoyllipoteichoic acid (n=24), linked, unsubstituted → 24 PPi + 24 AMP + 47 H+ + Anteisopentadecanoyllipoteichoic acid (n=24), linked, D-alanine substituted in the cytosol. anteisopentadecanoyl-lipoteichoic acid synthesis (n=24), unlinked, D-alanine substituted, encoded by 1580_._171_._peg_._269.
- ATP + Protein histidine ⇌ ADP + H+ + Protein N-pros-phosphohistidine in the cytosol. ATP:protein-L-histidine N(pi)-phosphotransferase (EC 2.7.13.1), encoded by 1580_._171_._peg_._1645 or 1580_._171_._peg_._845.
- CMP-N-acetylneuraminate + GM2 ⇌ CMP + H+ + GD2 in the cytosol. rxn06750 (EC 2.4.99.8), encoded by 1580_._171_._peg_._640.
- Isopentenyldiphosphate + pendp → PPi + H+ + all-trans-Hexaprenyl diphosphate in the cytosol. PPTT (EC 2.5.1.-, 2.5.1.33), encoded by 1580_._171_._peg_._2738.
- Isopentenyldiphosphate + all-trans-Hexaprenyl diphosphate → PPi + H+ + all-trans-Heptaprenyl diphosphate in the cytosol. trans-hexaprenyltranstransferase (EC 2.5.1.-, 2.5.1.30), encoded by 1580_._171_._peg_._2738.
- Isopentenyldiphosphate + all-trans-Heptaprenyl diphosphate → PPi + H+ + Farnesylfarnesylgeraniol in the cytosol. rxn12008 (EC 2.5.1.-), no gene assigned.
- NADH + H+ + 4-methyl-trans-pent-2-enoyl-ACP → NAD + 4-methyl-pentanoyl-ACP in the cytosol. 4-methyl-trans-pent-2-enoyl-ACP:NAD+ oxidoreductase (A-specific) (EC 1.3.1.0), encoded by 1580_._171_._peg_._588.
- Malonyl-acyl-carrierprotein- + 4-methyl-pentanoyl-ACP → CO2 + ACP + 6-methyl-3-oxo-heptanoyl-ACP in the cytosol. 4-methyl-pentanoyl-ACP:malonyl-[acyl-carrier-protein] C-acyltransferase (decarboxylating) (EC 2.3.1.0), encoded by 1580_._171_._peg_._594 and 1580_._171_._peg_._598.
- NADH + H+ + 12-methyl-trans-tridec-2-enoyl-ACP → NAD + 12-methyl-tridecanoyl-ACP in the cytosol. 12-methyl-trans-tridec-2-enoyl-ACP:NAD+ oxidoreductase (A-specific) (EC 1.3.1.0), encoded by 1580_._171_._peg_._588.
- Malonyl-acyl-carrierprotein- + 12-methyl-tridecanoyl-ACP → CO2 + ACP + 14-methyl-3-oxo-pentadecanoyl-ACP in the cytosol. 12-methyl-tridecanoyl-ACP:malonyl-[acyl-carrier-protein] C-acyltransferase (decarboxylating) (EC 2.3.1.0), encoded by 1580_._171_._peg_._594 and 1580_._171_._peg_._598.
- Protein serine ⇌ [Protein]-D-serine in the cytosol. [Protein]-L-serine epimerase (EC 5.1.1.16), encoded by 1580_._171_._peg_._874.
- ADP + ribose-5-phosphate ⇌ Phosphate + ADPribose in the cytosol. ADP:D-ribose-5-phosphate adenylyltransferase (EC 2.7.7.35), encoded by 1580_._171_._peg_._2806.
- 24 CDPglycerol + Diglucosyl-1,2 diisopentadecanoylglycerol ⇌ 24 CMP + 24 H+ + Isopentadecanoyllipoteichoic acid (n=24), linked, unsubstituted in the cytosol. isopentadecanoyl-lipoteichoic acid synthesis (n=24), linked, unsubstituted (EC 2.7.8.12), encoded by 1580_._171_._peg_._1370 or 1580_._171_._peg_._375.
- 24 UDP-glucose + Isopentadecanoyllipoteichoic acid (n=24), linked, unsubstituted ⇌ 24 UDP + Isopentadecanoyllipoteichoic acid (n=24), linked, glucose substituted in the cytosol. isopentadecanoyl-lipoteichoic acid synthesis (n=24), linked, glucose substituted (EC 2.4.1.52), encoded by 1580_._171_._peg_._55 or 1580_._171_._peg_._56 or 1580_._171_._peg_._57 or 1580_._171_._peg_._59 or 1580_._171_._peg_._60.
- 24 ATP + 24 D-Alanine + Isopentadecanoyllipoteichoic acid (n=24), linked, unsubstituted → 24 PPi + 24 AMP + 48 H+ + Isopentadecanoyllipoteichoic acid (n=24), linked, D-alanine substituted in the cytosol. isopentadecanoyl-lipoteichoic acid synthesis (n=24), unlinked, D-alanine substituted, encoded by 1580_._171_._peg_._269.
- CMP-N-acetylneuraminate + alpha-N-Acetylneuraminyl-2,3-beta-D-galactosyl-R ⇌ CMP + H+ + alpha-N-Acetylneuraminyl-2,8-alpha-N-acetylneuraminyl-2,3-beta-D- galactosyl-R in the cytosol. CMP-N-acetylneuraminate:alpha-N-acetylneuraminyl-2,3-beta-D-galactoside alpha-2,8-N-acetylneuraminyltransferase (EC 2.4.99.8), encoded by 1580_._171_._peg_._640.
- 3-Lysolecithin ⇌ 2-Lysolecithin in the cytosol. Lysolecithin 2,3-acylmutase (EC 5.4.1.1), encoded by 1580_._171_._peg_._1043.
- NAD + 3-Hydroxyisobutyrate ⇌ NADH + H+ + 3-Oxo-2-methylpropanoate in the cytosol. 3-Hydroxy-2-methylpropanoate:NAD+ oxidoreductase (EC 1.1.1.31), encoded by 1580_._171_._peg_._1132.
- NAD + Dihydrolipoamide ⇌ NADH + H+ + Lipoamide in the cytosol. Dihydrolipoamide:NAD+ oxidoreductase (EC 1.8.1.4), encoded by 1580_._171_._peg_._119.
- ATP + 1,2-Diacyl-sn-glycerol didodecanoyl ⇌ ADP + 1,2-didodecanoyl-sn-glycerol 3-phosphate in the cytosol. diacylglycerol kinase (n-C12:0) (EC 2.7.1.107), encoded by 1580_._171_._peg_._384.
- CTP + 1,2-didodecanoyl-sn-glycerol 3-phosphate ⇌ PPi + H+ + CDP-1,2-didodecanoylglycerol in the cytosol. CDP-diacylglycerol synthetase (n-C12:0) (EC 2.7.7.41), encoded by 1580_._171_._peg_._248.
- H2O + cellobiose 6-phoshate → D-Glucose + D-glucose-6-phosphate in the cytosol. 6-phospho-beta-D-glucosyl-(1->4)-D-glucose 6-phosphoglucohydrolase (EC 3.2.1.86), encoded by 1580_._171_._peg_._1271 or 1580_._171_._peg_._1271.
- NADH + H+ + 8-methyl-trans-non-2-enoyl-ACP → NAD + 8-methyl-nonanoyl-ACP in the cytosol. 8-methyl-trans-non-2-enoyl-ACP:NAD+ oxidoreductase (A-specific) (EC 1.3.1.0), encoded by 1580_._171_._peg_._588.
- Malonyl-acyl-carrierprotein- + 8-methyl-nonanoyl-ACP → CO2 + ACP + 10-methyl-3-oxo-undecanoyl-ACP in the cytosol. 8-methyl-nonanoyl-ACP:malonyl-[acyl-carrier-protein] C-acyltransferase (decarboxylating) (EC 2.3.1.0), encoded by 1580_._171_._peg_._594 and 1580_._171_._peg_._598.
- 24 CDPglycerol + Diglucosyl-1,2 dimyristoylglycerol ⇌ 24 CMP + 24 H+ + Myristoyllipoteichoic acid (n=24), linked, unsubstituted in the cytosol. myristoyl-lipoteichoic acid synthesis (n=24), linked, unsubstituted (EC 2.7.8.12), encoded by 1580_._171_._peg_._1370 or 1580_._171_._peg_._375.
- 24 ATP + 24 D-Alanine + Myristoyllipoteichoic acid (n=24), linked, unsubstituted → 24 PPi + 24 AMP + 50 H+ + Myristoyllipoteichoic acid (n=24), linked, D-alanine substituted in the cytosol. myristoyl-lipoteichoic acid synthesis (n=24), unlinked, D-alanine substituted, encoded by 1580_._171_._peg_._269.
- 24 UDP-glucose + Myristoyllipoteichoic acid (n=24), linked, unsubstituted ⇌ 24 UDP + Myristoyllipoteichoic acid (n=24), linked, glucose substituted in the cytosol. myristoyl-lipoteichoic acid synthesis (n=24), linked, glucose substituted (EC 2.4.1.52), encoded by 1580_._171_._peg_._55 or 1580_._171_._peg_._56 or 1580_._171_._peg_._57 or 1580_._171_._peg_._59 or 1580_._171_._peg_._60.
- ATP + NH3 + Undecaprenyl-diphospho-N-acetylmuramoyl--N-acetylglucosamine-L-ala-D-glu-meso-2-6-diaminopimeloyl-D-ala-D-ala → ADP + Phosphate + H+ + Undecaprenyl-diphospho-N-acetylmuramoyl-(N-acetylglucosamine)-L-alanyl-D-glutaminyl-meso-2,6-diaminopimeloyl-D-alanyl-D-alanine in the cytosol. Undecaprenyl-diphospho-N-acetylmuramoyl-(N-acetylglucosamine)- (EC 6.3.1.2), encoded by 1580_._171_._peg_._655.
- 45 CDPglycerol + N-Acetyl-beta-D-mannosaminyl-1,4-N-acetyl-D- glucosaminyldiphosphoundecaprenol ⇌ 45 CMP + 45 H+ + Prenol-45n teichoic acid in the cytosol. CDP-glycerol:poly(glycerophosphate) glycerophosphotransferase (EC 2.7.8.12), encoded by (1580_._171_._peg_._1370 or 1580_._171_._peg_._375) and 1580_._171_._peg_._373.
- 45 UDP-glucose + Prenol-45n teichoic acid ⇌ 45 UDP + Prenol-45n teichoic acid-glucose substituted in the cytosol. Poly(glycerol-phosphate) alpha-glucosyltransferase (EC 2.4.1.52), encoded by 1580_._171_._peg_._55 or 1580_._171_._peg_._56 or 1580_._171_._peg_._57 or 1580_._171_._peg_._59 or 1580_._171_._peg_._60.
- 45 ATP + 45 D-Alanine + Prenol-45n teichoic acid → 45 PPi + 45 AMP + 90 H+ + Prenol-45n teichoic acid-alanine substituted in the cytosol. D-alanine-poly(phosphoribitol) ligase (EC 6.1.1.13), encoded by 1580_._171_._peg_._266 and 1580_._171_._peg_._267 and 1580_._171_._peg_._269.
- AMP + Triphosphate ⇌ ADP + PPi in the cytosol. adenylate kinase (Inorganic triphosphate), encoded by 1580_._171_._peg_._2688.
- H2O + 5-Hydroxyisourate → CO2 + H+ + Allantoin in the cytosol. rxn04133, no gene assigned.
- 24 CDPglycerol + Diglucosyl-1,2 dipalmitoylglycerol ⇌ 24 CMP + 24 H+ + Palmitoyllipoteichoic acid (n=24), linked, unsubstituted in the cytosol. palmitoyl-lipoteichoic acid synthesis (n=24), linked, unsubstituted (EC 2.7.8.12), encoded by 1580_._171_._peg_._1370 or 1580_._171_._peg_._375.
- 24 UDP-glucose + Palmitoyllipoteichoic acid (n=24), linked, unsubstituted ⇌ 24 UDP + Palmitoyllipoteichoic acid (n=24), linked, glucose substituted in the cytosol. palmitoyl-lipoteichoic acid synthesis (n=24), linked, glucose substituted (EC 2.4.1.52), encoded by 1580_._171_._peg_._55 or 1580_._171_._peg_._56 or 1580_._171_._peg_._57 or 1580_._171_._peg_._59 or 1580_._171_._peg_._60.
- 24 ATP + 24 D-Alanine + Palmitoyllipoteichoic acid (n=24), linked, unsubstituted → 24 PPi + 24 AMP + 48 H+ + Palmitoyllipoteichoic acid (n=24), linked, D-alanine substituted in the cytosol. palmitoyl-lipoteichoic acid synthesis (n=24), unlinked, D-alanine substituted, encoded by 1580_._171_._peg_._269.
- H2O2 + trdrd → 2 H2O + trdox in the cytosol. hydrogen peroxide reductase (thioredoxin) (EC 1.11.1.-), encoded by Thioredoxin or Thioredoxin.
- NADH + H+ + trans-Octodec-2-enoyl-ACP → NAD + Octodecanoyl-ACP in the cytosol. trans-Octodec-2-enoyl-ACP:NAD+ oxidoreductase (A-specific) (EC 1.3.1.0), encoded by 1580_._171_._peg_._588.
- ATP + 1,2-Diisotetradecanoyl-sn-glycerol ⇌ ADP + 1,2-diisotetradecanoyl-sn-glycerol 3-phosphate in the cytosol. isotetradecanoyl-Diacylglycerol kinase (EC 2.7.1.107), encoded by 1580_._171_._peg_._384.
- CTP + 1,2-diisotetradecanoyl-sn-glycerol 3-phosphate ⇌ PPi + H+ + CDP-1,2-diisotetradecanoylglycerol in the cytosol. isotetradecanoyl-phosphatidate cytidylyltransferase (EC 2.7.7.41), encoded by 1580_._171_._peg_._248.
- ATP + 1,2-Diacyl-sn-glycerol ditetradecanoyl ⇌ ADP + 1,2-ditetradecanoyl-sn-glycerol 3-phosphate in the cytosol. diacylglycerol kinase (n-C14:0) (EC 2.7.1.107), encoded by 1580_._171_._peg_._384.
- CTP + 1,2-ditetradecanoyl-sn-glycerol 3-phosphate ⇌ PPi + H+ + CDP-1,2-ditetradecanoylglycerol in the cytosol. CDP-diacylglycerol synthetase (n-C14:0) (EC 2.7.7.41), encoded by 1580_._171_._peg_._248.
- ATP + 1,2-Diacyl-sn-glycerol dihexadec-9-enoyl ⇌ ADP + 1,2-dihexadec-9-enoyl-sn-glycerol 3-phosphate in the cytosol. diacylglycerol kinase (n-C16:1) (EC 2.7.1.107), encoded by 1580_._171_._peg_._384.
- CTP + 1,2-dihexadec-9-enoyl-sn-glycerol 3-phosphate ⇌ PPi + H+ + CDP-1,2-dihexadec-9-enoylglycerol in the cytosol. CDP-diacylglycerol synthetase (n-C16:1) (EC 2.7.7.41), encoded by 1580_._171_._peg_._248.
- 2 H2O + 2 Tiglyl-CoA → O2 + 2 2-Methylbutyryl-CoA in the cytosol. (S)-2-methylbutanoyl-CoA:oxygen 2,3-oxidoreductase (EC 1.3.99.2), no gene assigned.
- UDP-glucose + 1,2-Dianteisoheptadecanoyl-sn-glycerol → UDP + Monoglucosyl-1,2 dianteisoheptadecanoylglycerol in the cytosol. anteisoheptadecanoyl-UDP-glucosyltransferase (monoglucosyl), no gene assigned.
- UDP-glucose + Monoglucosyl-1,2 dianteisoheptadecanoylglycerol → UDP + Diglucosyl-1,2 dianteisoheptadecanoylglycerol in the cytosol. anteisoheptadecanoyl-UDP-glucosyltransferase (diglucosyl), no gene assigned.
- 24 CDPglycerol + Diglucosyl-1,2 dianteisoheptadecanoylglycerol ⇌ 24 CMP + 24 H+ + Anteisoheptadecanoyllipoteichoic acid (n=24), linked, unsubstituted in the cytosol. anteisoheptadecanoyl-lipoteichoic acid synthesis (n=24), linked, unsubstituted (EC 2.7.8.12), encoded by 1580_._171_._peg_._1370 or 1580_._171_._peg_._375.
- 24 UDP-glucose + Anteisoheptadecanoyllipoteichoic acid (n=24), linked, unsubstituted ⇌ 24 UDP + Anteisoheptadecanoyllipoteichoic acid (n=24), linked, glucose substituted in the cytosol. anteisoheptadecanoyl-lipoteichoic acid synthesis (n=24), linked, glucose substituted (EC 2.4.1.52), encoded by 1580_._171_._peg_._55 or 1580_._171_._peg_._56 or 1580_._171_._peg_._57 or 1580_._171_._peg_._59 or 1580_._171_._peg_._60.
- 24 ATP + 24 D-Alanine + Anteisoheptadecanoyllipoteichoic acid (n=24), linked, unsubstituted → 24 PPi + 24 AMP + 48 H+ + Anteisoheptadecanoyllipoteichoic acid (n=24), linked, D-alanine substituted in the cytosol. anteisoheptadecanoyl-lipoteichoic acid synthesis (n=24), unlinked, D-alanine substituted, encoded by 1580_._171_._peg_._269.
- 24 UDP-N-acetylglucosamine + Anteisoheptadecanoyllipoteichoic acid (n=24), linked, unsubstituted → 24 UDP + Anteisoheptadecanoyllipoteichoic acid (n=24), linked, N-acetyl-D-glucosamine in the cytosol. anteisoheptadecanoyl-lipoteichoic acid synthesis (n=24), linked, N-acetylglucosamine substituted (EC 2.7.8.-), no gene assigned.
- UDP-glucose + 1,2-Diacyl-sn-glycerol dioctadecanoyl → UDP + Monoglucosyl-1,2 distearoylglycerol in the cytosol. stearoyl-UDP-glucosyltransferase (monoglucosyl), no gene assigned.
- UDP-glucose + Monoglucosyl-1,2 distearoylglycerol → UDP + Diglucosyl-1,2 distearoylglycerol in the cytosol. stearoyl-UDP-glucosyltransferase (diglucosyl), no gene assigned.
- 24 CDPglycerol + Diglucosyl-1,2 distearoylglycerol ⇌ 24 CMP + 24 H+ + Stearoyllipoteichoic acid (n=24), linked, unsubstituted in the cytosol. stearoyl-lipoteichoic acid synthesis (n=24), linked, unsubstituted (EC 2.7.8.12), encoded by 1580_._171_._peg_._1370 or 1580_._171_._peg_._375.
- 24 UDP-glucose + Stearoyllipoteichoic acid (n=24), linked, unsubstituted ⇌ 24 UDP + Stearoyllipoteichoic acid (n=24), linked, glucose substituted in the cytosol. stearoyl-lipoteichoic acid synthesis (n=24), linked, glucose substituted (EC 2.4.1.52), encoded by 1580_._171_._peg_._55 or 1580_._171_._peg_._56 or 1580_._171_._peg_._57 or 1580_._171_._peg_._59 or 1580_._171_._peg_._60.
- 24 ATP + 24 D-Alanine + Stearoyllipoteichoic acid (n=24), linked, unsubstituted → 24 PPi + 24 AMP + 48 H+ + Stearoyllipoteichoic acid (n=24), linked, D-alanine substituted in the cytosol. stearoyl-lipoteichoic acid synthesis (n=24), unlinked, D-alanine substituted, encoded by 1580_._171_._peg_._269.
- 24 UDP-N-acetylglucosamine + Stearoyllipoteichoic acid (n=24), linked, unsubstituted → 24 UDP + Stearoyllipoteichoic acid (n=24), linked, N-acetyl-D-glucosamine in the cytosol. stearoyl-lipoteichoic acid synthesis (n=24), linked, N-acetylglucosamine substituted (EC 2.7.8.-), no gene assigned.
- H2O + Adenosine 3-5-bisphosphate → Phosphate + AMP in the cytosol. Adenosine 3',5'-bisphosphate 3'-phosphohydrolase (EC 3.1.3.7), no gene assigned.
- O2 + 2-Octaprenyl-6-methoxyphenol → H2O + 2-Octaprenyl-6-methoxy-1,4-benzoquinone in the cytosol. 2-octaprenyl-6-methoxyphenol hydroxylase, no gene assigned.
- 6 H2O + 14 NADP + 8 CoA + 7 CO2 + Palmitate → 14 NADPH + Acetyl-CoA + 20 H+ + 7 Malonyl-CoA in the cytosol. b-ketoacyl synthetase (palmitate, n-C16:0), no gene assigned.
- Acetyl-CoA + Carboxybiotin-carboxyl-carrier protein → Malonyl-CoA + Holo-[carboxylase] in the cytosol. Acetyl-CoA:carbon-dioxide ligase (ADP-forming) (EC 6.4.1.2), encoded by 1580_._171_._peg_._589 and 1580_._171_._peg_._590.
- ATP + H2CO3 + Holo-[carboxylase] ⇌ ADP + Phosphate + H+ + Carboxybiotin-carboxyl-carrier protein in the cytosol. biotin-carboxyl-carrier-protein:carbon-dioxide ligase (ADP-forming) (EC 6.3.4.14), encoded by 1580_._171_._peg_._591 and 1580_._171_._peg_._593.
- Acetyl-CoA + Maltose → CoA + Acetyl-maltose in the cytosol. Acetyl-CoA:maltose O-acetyltransferase (EC 2.3.1.79), encoded by 1580_._171_._peg_._1490 or 1580_._171_._peg_._2344 or 1580_._171_._peg_._2625.
- H+ + Glycerophosphoethanolamine + ocdca → H2O + 2-Acyl-sn-glycero-3-phosphoethanolamine (n-C18:0) in the cytosol. Lysophospholipase L2 (2-acylglycerophosphoethanolamine, n-C18:0) (EC 3.1.1.5), no gene assigned.
- H+ + ocdca + 2-Acyl-sn-glycero-3-phosphoethanolamine (n-C18:0) → H2O + phosphatidylethanolamine dioctadecanoyl in the cytosol. Phospholipase A1 (phosphatidylethanolamine, n-C18:0) (periplasm) (EC 3.1.1.32), no gene assigned.
- 2 O2 + H2S → Sulfate + H+ in the cytosol. Hydrogen sulfide oxidation, no gene assigned.
- O2 + 2 2-Octaprenylphenol → 2 2-Octaprenyl-6-hydroxyphenol in the cytosol. 2-octaprenylphenol hydroxylase, no gene assigned.
- H+ + ocdca + Glycerophosphoglycerol → H2O + 1-Acyl-sn-glycero-3-phosphoglycerol octadecanoyl in the cytosol. Lysophospholipase L1 (2-acylglycerophosphoglycerol, n-C18:0) (periplasm) (EC 3.1.1.5), no gene assigned.
- H+ + ocdca + 1-Acyl-sn-glycero-3-phosphoglycerol octadecanoyl → H2O + Phosphatidylglycerol dioctadecanoyl in the cytosol. Phospholipase A2 (phosphatidylglycerol, n-C18:0) (periplasm) (EC 3.1.1.4), no gene assigned.
- 2 Phosphatidylglycerol dioctadecanoyl → Glycerol + Stearoylcardiolipin (B. subtilis) in the cytosol. stearoyl-cardiolipin synthase, no gene assigned.
- H2O + 30 UDP-glucose + 30 UDP-N-acetyl-D-galactosamine → 30 UDP + 30 H+ + 30 UMP + tcam in the cytosol. TECA4S, no gene assigned.
- UDP-glucose + 1,2-Diisoheptadecanoyl-sn-glycerol → UDP + Monoglucosyl-1,2 diisoheptadecanoylglycerol in the cytosol. isoheptadecanoyl-UDP-glucosyltransferase (monoglucosyl), no gene assigned.
- UDP-glucose + Monoglucosyl-1,2 diisoheptadecanoylglycerol → UDP + Diglucosyl-1,2 diisoheptadecanoylglycerol in the cytosol. isoheptadecanoyl-UDP-glucosyltransferase (diglucosyl), no gene assigned.
- 24 CDPglycerol + Diglucosyl-1,2 diisoheptadecanoylglycerol ⇌ 24 CMP + 24 H+ + Isoheptadecanoyllipoteichoic acid (n=24), linked, unsubstituted in the cytosol. isoheptadecanoyl-lipoteichoic acid synthesis (n=24), linked, unsubstituted (EC 2.7.8.12), encoded by 1580_._171_._peg_._1370 or 1580_._171_._peg_._375.
- 24 UDP-glucose + Isoheptadecanoyllipoteichoic acid (n=24), linked, unsubstituted ⇌ 24 UDP + Isoheptadecanoyllipoteichoic acid (n=24), linked, glucose substituted in the cytosol. isoheptadecanoyl-lipoteichoic acid synthesis (n=24), linked, glucose substituted (EC 2.4.1.52), encoded by 1580_._171_._peg_._55 or 1580_._171_._peg_._56 or 1580_._171_._peg_._57 or 1580_._171_._peg_._59 or 1580_._171_._peg_._60.
- 24 ATP + 24 D-Alanine + Isoheptadecanoyllipoteichoic acid (n=24), linked, unsubstituted → 24 PPi + 24 AMP + 48 H+ + Isoheptadecanoyllipoteichoic acid (n=24), linked, D-alanine substituted in the cytosol. isoheptadecanoyl-lipoteichoic acid synthesis (n=24), unlinked, D-alanine substituted, encoded by 1580_._171_._peg_._269.
- 24 UDP-N-acetylglucosamine + Isoheptadecanoyllipoteichoic acid (n=24), linked, unsubstituted → 24 UDP + Isoheptadecanoyllipoteichoic acid (n=24), linked, N-acetyl-D-glucosamine in the cytosol. isoheptadecanoyl-lipoteichoic acid synthesis (n=24), linked, N-acetylglucosamine substituted (EC 2.7.8.-), no gene assigned.
- S-Adenosyl-L-methionine + Phospholipid olefinic fatty acid ⇌ S-Adenosyl-homocysteine + H+ + Phospholipid methylene fatty acid in the cytosol. S-Adenosyl-L-methionine:unsaturated-phospholipid methyltransferase (methenylating) (EC 2.1.1.16), encoded by 1580_._171_._peg_._2350.
- S-Adenosyl-homocysteine + H+ + Menaquinone 7 → S-Adenosyl-L-methionine + 2dmmq7 in the cytosol. S-adenosylmethione:2-demthylmenaquinone methyltransferase (menaquinone 7), no gene assigned.
- NADH + CO2 + PPi + H+ + 2dmmq7 → NAD + 1-4-Dihydroxy-2-naphthoate + all-trans-Heptaprenyl diphosphate in the cytosol. 1,4-dihydroxy-2-naphthoate octaprenyltransferase, no gene assigned.